. (ModelSEED/MicrobiomeNotebooks): Valine, leucine and isoleucine degradation
Organism: Anaerostipes caccae L1-92
6 reactions and 7 genes.
The model file names no subsystems; reactions are grouped by the subsystem or pathway that their identifiers have in BiGG, VMH, KEGG or MetaCyc, so a group may be only a fragment of its pathway.

1. L-Isoleucine:2-oxoglutarate aminotransferase, EC 2.6.1.42
   2-Oxoglutarate + L-Isoleucine <=> L-Glutamate + 3MOP  (cytosol)
   Genes: KCEMEB_12945

2. L-Valine:2-oxoglutarate aminotransferase, EC 2.6.1.42, 2.6.1.6
   2-Oxoglutarate + L-Valine <=> L-Glutamate + 3-Methyl-2-oxobutanoate  (cytosol)
   Genes: KCEMEB_12945

3. L-Leucine:2-oxoglutarate aminotransferase, EC 2.6.1.42, 2.6.1.6, 2.6.1.67
   2-Oxoglutarate + L-Leucine <=> L-Glutamate + 4MOP  (cytosol)
   Genes: KCEMEB_12945

4. (S)-3-Hydroxyisobutyryl-CoA hydro-lyase, EC 4.2.1.17
   H2O + Methacrylyl-CoA <=> (S)-3-Hydroxyisobutyryl-CoA  (cytosol)
   Genes: KCEMEB_03395 or KCEMEB_05875 or KCEMEB_10755 or KCEMEB_13475 or KCEMEB_15500

5. (2S,3S)-3-Hydroxy-2-methylbutanoyl-CoA hydro-liase, EC 4.2.1.17
   2-methyl-3-hydroxy-butyryl-CoA <=> H2O + Tiglyl-CoA  (cytosol)
   Genes: KCEMEB_03395 or KCEMEB_05875 or KCEMEB_10755 or KCEMEB_13475 or KCEMEB_15500

6. acetyl-CoA:propanoyl-CoA 2-C-acetyltransferase, EC 2.3.1.16, 2.3.1.9
   Acetyl-CoA + Propionyl-CoA <=> CoA + 2-Methylacetoacetyl-CoA  (cytosol)
   Genes: KCEMEB_10760

Genes: KCEMEB_12945, KCEMEB_03395, KCEMEB_05875, KCEMEB_10755, KCEMEB_13475, KCEMEB_15500, KCEMEB_10760